N-glycan degradation in Streptococcus mutans NLML1
Subsystem of AGORA2 Streptococcus mutans NLML1, a genome-scale metabolic model of Streptococcus mutans NLML1, version 2.01. It holds 5 reactions and 3 genes.

1. CMP-N-acetylneuraminate:alpha-N-acetylneuraminyl-2,3-beta-D-galactoside alpha-2,8-N-acetylneuraminyltransferase
   CMP-N-acetyl-beta-neuraminate(2-) + alpha-N-acetylneuraminosyl-(2->3)-beta-D-galactosyl-(1->4)-beta-D-glucosylceramide(1-) <-> CMP + GD3 + H+  (cytosol)
   Genes: SMU89_RS04115

2. CMP-N-acetylneuraminate:alpha-N-acetylneuraminyl-2,3-beta-D-galactoside alpha-2,8-N-acetylneuraminyltransferase
   alpha-N-Acetylneuraminyl-2,3-beta-D-galactosyl-R + CMP-N-acetyl-beta-neuraminate(2-) <-> alpha-N-Acetylneuraminyl-2,8-alpha-N-acetylneuraminyl-2,3-beta-D- galactosyl-R + CMP + H+  (cytosol)
   Genes: SMU89_RS04115

3. Acylneuraminyl hydrolase
   N-acetylneuraminate + GT1b <-> GQ1 + H2O  (cytosol)
   Genes: SMU89_RS07935

4. Acylneuraminyl hydrolase
   N-acetylneuraminate + D-galactosyl-N-acylsphingosine + H+ <-> N-Acetylneuraminyl-Galactosylceramide + H2O  (cytosol)
   Genes: SMU89_RS07935

5. D-Fuconate hydro-lyase
   D-Fuconate <-> 2-Dehydro-3-deoxy-D-fuconate + H2O  (cytosol)
   Genes: WP_002267636.1